terpenoid backbone biosynthesis, MEP/DOXP pathway in an organism or community that the file does not name
Subsystem of Model Exported from COBRA Toolbox (emilpaulitz/PCM), a genome-scale metabolic model of an organism or community that the file does not name. It holds 6 reactions and 8 genes.

1. 1-deoxy-D-xylulose-5-phosphate_isomeroreductase (DXPRI_h), EC 1.1.1.267
   Nicotinamide adenine dinucleotide phosphate + 2-C-Methyl-D-erythritol_4-phosphate ⇌ Nicotinamide adenine dinucleotide phosphate - reduced + H+, proton + 1-Deoxy-D-xylulose_5-phosphate  (chloroplast)

2. 1-deoxy-D-xylulose-5-phosphate_synthase (DXS_h), EC 2.2.1.7
   Pyruvate + H+, proton + Glyceraldehyde 3-phosphate → CO2, carbon dioxide + 1-Deoxy-D-xylulose_5-phosphate  (chloroplast)
   Genes: LOC104418340 or lcl_NC_052619.1_prot_XP_010024490.2_3398

3. 2-C-methyl-D-erythritol 4-phosphate cytidylyltransferase (MEPCT_h), EC 2.7.7.60
   Cytidine triphosphate + H+, proton + 2-C-Methyl-D-erythritol_4-phosphate ⇌ Diphosphate, Pyrophosphate + 4-Cytidine_5-diphospho-2-C-methyl-D-erythritol  (chloroplast)
   Genes: lcl_NC_052620.1_prot_XP_039158023.1_3282

4. CDP-ME_kinase (CDPMEK_h), EC 2.7.1.148
   Adenosine 5-triphosphate + 4-Cytidine_5-diphospho-2-C-methyl-D-erythritol → Adenosine 5-diphosphate + H+, proton + 2-Phospho-4-cytidine_5-diphospho-2-C-methyl-D-erythritol  (chloroplast)
   Genes: LOC104421437

5. (E)-4-hydroxy-3-methylbut-2-enyl-diphosphate synthase (HMEPS_h), EC 1.17.7.1
   H+, proton + 2 Reduced ferredoxin + 2-C-Methyl-D-erythritol 2 4-cyclodiphosphate → H2O, water + 2 Oxidized ferredoxin + [PR0101] 1-Hydroxy-2-methyl-2-butenyl_4-diphosphate  (chloroplast)
   Genes: LOC104432870 or lcl_NC_052613.1_prot_XP_039163356.1_3062 or lcl_NC_052613.1_prot_XP_039163357.1_3063 or lcl_NC_052613.1_prot_XP_039163358.1_3064

6. dimethylallyltranstransferase_d0 (DMAT_h), EC 2.5.1.1
   [PR0101] Isopentenyl_diphosphate + Dimethylallyl_diphosphate → Diphosphate, Pyrophosphate + Geranyl_diphosphate  (chloroplast)

Genes: LOC104418340, lcl_NC_052619.1_prot_XP_010024490.2_3398, lcl_NC_052620.1_prot_XP_039158023.1_3282, LOC104421437, LOC104432870, lcl_NC_052613.1_prot_XP_039163356.1_3062, lcl_NC_052613.1_prot_XP_039163357.1_3063, lcl_NC_052613.1_prot_XP_039163358.1_3064